One subsystem of 1127122.3 (emmamglass/PATHGENN), a genome-scale metabolic model of Helicobacter pylori XZ274: 6 reactions and 6 genes.
The model file names no subsystems; reactions are grouped by the subsystem or pathway that their identifiers have in BiGG, VMH, KEGG or MetaCyc, so a group may be only a fragment of its pathway.
Identifiers like hey:MWE_0835 are KEGG genes, often of other species, which seem to stand in for this genome's matching genes.

reaction | equation | compartment | EC | gene rule | PMID
Phenylalanine Transaminase | Phenylpyruvate + L-Glutamate ⇌ L-Phenylalanine + 2-Oxoglutarate | cytosol | 2.6.1.1, 2.6.1.5, 2.6.1.57 | hey:MWE_0835 | -
2-phenylacetamide amidohydrolase | 2-Phenylacetamide + H2O + H+ ⇌ PACT + NH3 | cytosol | 3.5.1.4 | hey:MWE_0374 or vei:Veis_0353 | -
Phenylacetate-Coa Ligase | ATP + CoA + PACT → Phenylacetyl-CoA + PPi + AMP + 2 H+ | cytosol | 6.2.1.30 | dwd:DSCW_47150 | -
2-hydroxy-6-ketononotrienedioate hydrolase | 2-Hydroxy-6-ketononatrienedioate + H2O → Oxopent-4-enoate + H+ + Fumarate | cytosol | 3.7.1.-, 3.7.1.14 | crx:CRECT_1183 | -
2-oxopent-4-enoate hydratase | Oxopent-4-enoate + H2O ⇌ 4-Hydroxy-2-oxovalerate | cytosol | 4.2.1.80 | ebw:BWG_0239 | -
2-Hydroxy-6-Oxonona-2,4-Diene-1,9-Dioate Succinylhydrolase | 2-Hydroxy-6-oxonona-2,4-diene-1,9-dioate + H2O → Succinate + H+ + Oxopent-4-enoate | cytosol | 3.7.1.-, 3.7.1.14 | crx:CRECT_1183 | -

Subsystem: Phenylalanine metabolism